# Phosphonate and phosphinate metabolism - Luteolibacter sp. Populi
KEGG pathway lup00440
Organism: Luteolibacter sp. Populi (Prokaryotes > Bacteria > Verrucomicrobiota > Luteolibacter)
The steps and any description are KEGG's general ones. This genome's genes are matched to them by orthology.
Only part of this genome's gene assignments is listed here.
Class: Metabolism > Metabolism of other amino acids

[Reactions]
Phosphonoacetate => Acetate. Phosphonoacetate + H2O <=> Acetate + Orthophosphate (R00318, EC 3.11.1.2). Catalysed by phosphonoacetate hydrolase: phnA (ABWK72_12840).
alpha-D-Ribose 1,2-cyclic phosphate 5-phosphate => D-Ribose 1,5-bisphosphate. alpha-D-Ribose 1,2-cyclic phosphate 5-phosphate + H2O <=> D-Ribose 1,5-bisphosphate (R10205, EC 3.1.4.55). Catalysed by phosphoribosyl 1,2-cyclic phosphate phosphodiesterase: ABWK72_05770.
